One subsystem of GCF_000349945.1 (allons42/eBiota), a genome-scale metabolic model of an organism or community that the file does not name: 122 reactions and 56 genes.
The model file names no subsystems; reactions are grouped by the subsystem or pathway that their identifiers have in BiGG, VMH, KEGG or MetaCyc, so a group may be only a fragment of its pathway.

1. 3-oxoacyl-[acyl-carrier-protein] reductase (n-C4:0), EC 1.1.1.100
   Acetoacetyl-ACP + H+ + NADPH <-> (3R)-3-Hydroxyacyl-[acyl-carrier protein] + NADP+  (cytosol)
   Genes: WP_015435944.1 or WP_015436456.1 or WP_015436735.1 or WP_015436736.1 or WP_015452149.1

2. 3-hydroxyacyl-[acyl-carrier-protein] dehydratase (n-C4:0), EC 4.2.1.58
   (3R)-3-Hydroxyacyl-[acyl-carrier protein] -> But-2-enoyl-[acyl-carrier protein] + H2O  (cytosol)
   Genes: WP_015436000.1

3. Enoyl-[acyl-carrier-protein] reductase (NADH) (n-C4:0), EC 2.3.1.-
   But-2-enoyl-[acyl-carrier protein] + H+ + NADH -> Butyryl-ACP (n-C4:0ACP) + NAD+  (cytosol)
   Genes: WP_015435456.1 or WP_015435603.1 or WP_015435689.1

4. 3-oxoacyl-[acyl-carrier-protein] synthase (n-C6:0), EC 2.3.1.86
   Butyryl-ACP (n-C4:0ACP) + H+ + Malonyl-[acyl-carrier protein] -> 3-Oxohexanoyl-[acyl-carrier protein] + Acyl carrier protein + CO2  (cytosol)
   Genes: WP_015436454.1 or WP_015436458.1 or WP_015452096.1 or WP_041656032.1

5. 3-oxoacyl-[acyl-carrier-protein] reductase (n-C6:0), EC 2.3.1.86
   3-Oxohexanoyl-[acyl-carrier protein] + H+ + NADPH <-> (R)-3-Hydroxyhexanoyl-[acyl-carrier protein] + NADP+  (cytosol)
   Genes: WP_015435944.1 or WP_015436456.1 or WP_015436735.1 or WP_015436736.1 or WP_015452149.1

6. 3-hydroxyacyl-[acyl-carrier-protein] dehydratase (n-C6:0), EC 4.2.1.59
   (R)-3-Hydroxyhexanoyl-[acyl-carrier protein] -> H2O + Trans-Hex-2-enoyl-[acyl-carrier protein]  (cytosol)
   Genes: WP_015436000.1

7. Enoyl-[acyl-carrier-protein] reductase (NADH) (n-C6:0), EC 2.3.1.-
   H+ + NADH + Trans-Hex-2-enoyl-[acyl-carrier protein] -> Hexanoyl-ACP (n-C6:0ACP) + NAD+  (cytosol)
   Genes: WP_015435456.1 or WP_015435603.1 or WP_015435689.1

8. 3-oxoacyl-[acyl-carrier-protein] synthase (n-C8:0), EC 2.3.1.86
   H+ + Hexanoyl-ACP (n-C6:0ACP) + Malonyl-[acyl-carrier protein] -> 3-Oxooctanoyl-[acyl-carrier protein] + Acyl carrier protein + CO2  (cytosol)
   Genes: WP_015436454.1 or WP_015436458.1 or WP_015452096.1 or WP_041656032.1

9. 3-oxoacyl-[acyl-carrier-protein] reductase (n-C8:0), EC 2.3.1.86
   3-Oxooctanoyl-[acyl-carrier protein] + H+ + NADPH <-> (R)-3-Hydroxyoctanoyl-[acyl-carrier protein] + NADP+  (cytosol)
   Genes: WP_015435944.1 or WP_015436456.1 or WP_015436735.1 or WP_015436736.1 or WP_015452149.1

10. 3-hydroxyacyl-[acyl-carrier-protein] dehydratase (n-C8:0), EC 4.2.1.59
   (R)-3-Hydroxyoctanoyl-[acyl-carrier protein] -> H2O + Trans-Oct-2-enoyl-[acyl-carrier protein]  (cytosol)
   Genes: WP_015436000.1

11. Enoyl-[acyl-carrier-protein] reductase (NADH) (n-C8:0), EC 2.3.1.-
   H+ + NADH + Trans-Oct-2-enoyl-[acyl-carrier protein] -> NAD+ + Octanoyl-ACP (n-C8:0ACP)  (cytosol)
   Genes: WP_015435456.1 or WP_015435603.1 or WP_015435689.1

12. 3-oxoacyl-[acyl-carrier-protein] synthase (n-C10:0), EC 2.3.1.86
   H+ + Malonyl-[acyl-carrier protein] + Octanoyl-ACP (n-C8:0ACP) -> 3-Oxodecanoyl-[acyl-carrier protein] + Acyl carrier protein + CO2  (cytosol)
   Genes: WP_015436454.1 or WP_015436458.1 or WP_015452096.1 or WP_041656032.1

13. 3-oxoacyl-[acyl-carrier-protein] reductase (n-C10:0), EC 2.3.1.86
   3-Oxodecanoyl-[acyl-carrier protein] + H+ + NADPH <-> (R)-3-Hydroxydecanoyl-[acyl-carrier protein] + NADP+  (cytosol)
   Genes: WP_015435944.1 or WP_015436456.1 or WP_015436735.1 or WP_015436736.1 or WP_015452149.1

14. 3-hydroxyacyl-[acyl-carrier-protein] dehydratase (n-C10:0), EC 4.2.1.59
   (R)-3-Hydroxydecanoyl-[acyl-carrier protein] -> H2O + Trans-Dec-2-enoyl-[acyl-carrier protein]  (cytosol)
   Genes: WP_015436000.1

15. Enoyl-[acyl-carrier-protein] reductase (NADH) (n-C10:0), EC 2.3.1.-
   H+ + NADH + Trans-Dec-2-enoyl-[acyl-carrier protein] -> Decanoyl-ACP (n-C10:0ACP) + NAD+  (cytosol)
   Genes: WP_015435456.1 or WP_015435603.1 or WP_015435689.1

16. 3-oxoacyl-[acyl-carrier-protein] synthase (n-C12:0), EC 2.3.1.86
   Decanoyl-ACP (n-C10:0ACP) + H+ + Malonyl-[acyl-carrier protein] -> 3-Oxododecanoyl-[acyl-carrier protein] + Acyl carrier protein + CO2  (cytosol)
   Genes: WP_015436454.1 or WP_015436458.1 or WP_015452096.1 or WP_041656032.1

17. 3-oxoacyl-[acyl-carrier-protein] reductase (n-C12:0), EC 2.3.1.86
   3-Oxododecanoyl-[acyl-carrier protein] + H+ + NADPH <-> (R)-3-Hydroxydodecanoyl-[acyl-carrier protein] + NADP+  (cytosol)
   Genes: WP_015435944.1 or WP_015436456.1 or WP_015436735.1 or WP_015436736.1 or WP_015452149.1

18. 3-hydroxyacyl-[acyl-carrier-protein] dehydratase (n-C12:0), EC 4.2.1.59
   (R)-3-Hydroxydodecanoyl-[acyl-carrier protein] -> H2O + Trans-Dodec-2-enoyl-[acyl-carrier protein]  (cytosol)
   Genes: WP_015436000.1

19. Enoyl-[acyl-carrier-protein] reductase (NADH) (n-C12:0), EC 2.3.1.-
   H+ + NADH + Trans-Dodec-2-enoyl-[acyl-carrier protein] -> Dodecanoyl-ACP (n-C12:0ACP) + NAD+  (cytosol)
   Genes: WP_015435456.1 or WP_015435603.1 or WP_015435689.1

20. 3-oxoacyl-[acyl-carrier-protein] synthase (n-C14:0), EC 2.3.1.86
   Dodecanoyl-ACP (n-C12:0ACP) + H+ + Malonyl-[acyl-carrier protein] -> 3-Oxotetradecanoyl-[acyl-carrier protein] + Acyl carrier protein + CO2  (cytosol)
   Genes: WP_015436454.1 or WP_015436458.1 or WP_015452096.1 or WP_041656032.1

21. 3-oxoacyl-[acyl-carrier-protein] reductase (n-C14:0), EC 2.3.1.86
   3-Oxotetradecanoyl-[acyl-carrier protein] + H+ + NADPH <-> (R)-3-Hydroxytetradecanoyl-[acyl-carrier protein] + NADP+  (cytosol)
   Genes: WP_015435944.1 or WP_015436456.1 or WP_015436735.1 or WP_015436736.1 or WP_015452149.1

22. 3-hydroxyacyl-[acyl-carrier-protein] dehydratase (n-C14:0), EC 4.2.1.59
   (R)-3-Hydroxytetradecanoyl-[acyl-carrier protein] -> H2O + Trans-Tetradec-2-enoyl-[acyl-carrier protein]  (cytosol)
   Genes: WP_015436000.1

23. Enoyl-[acyl-carrier-protein] reductase (NADH) (n-C14:0), EC 2.3.1.-
   H+ + NADH + Trans-Tetradec-2-enoyl-[acyl-carrier protein] -> Myristoyl-ACP (n-C14:0ACP) + NAD+  (cytosol)
   Genes: WP_015435456.1 or WP_015435603.1 or WP_015435689.1

24. 3-oxoacyl-[acyl-carrier-protein] synthase (n-C16:0), EC 2.3.1.86
   H+ + Malonyl-[acyl-carrier protein] + Myristoyl-ACP (n-C14:0ACP) -> 3-Oxohexadecanoyl-[acyl-carrier protein] + Acyl carrier protein + CO2  (cytosol)
   Genes: WP_015436454.1 or WP_015436458.1 or WP_015452096.1 or WP_041656032.1

25. 3-oxoacyl-[acyl-carrier-protein] reductase (n-C16:0), EC 2.3.1.86
   3-Oxohexadecanoyl-[acyl-carrier protein] + H+ + NADPH <-> R-3-hydroxypalmitoyl-[acyl-carrier protein] + NADP+  (cytosol)
   Genes: WP_015435944.1 or WP_015436456.1 or WP_015436735.1 or WP_015436736.1 or WP_015452149.1

26. 3-hydroxyacyl-[acyl-carrier-protein] dehydratase (n-C16:0), EC 4.2.1.59
   R-3-hydroxypalmitoyl-[acyl-carrier protein] -> H2O + Trans-Hexadec-2-enoyl-[acyl-carrier protein]  (cytosol)
   Genes: WP_015436000.1

27. Enoyl-[acyl-carrier-protein] reductase (NADH) (n-C16:0), EC 1.3.1.9
   H+ + NADH + Trans-Hexadec-2-enoyl-[acyl-carrier protein] -> NAD+ + Palmitoyl-ACP (n-C16:0ACP)  (cytosol)
   Genes: WP_015435456.1 or WP_015435603.1 or WP_015435689.1

28. 3-oxoacyl-[acyl-carrier-protein] synthase (n-C18:0), EC 2.3.1.41
   H+ + Malonyl-[acyl-carrier protein] + Palmitoyl-ACP (n-C16:0ACP) -> 3-Oxooctadecanoyl-[acyl-carrier protein] + Acyl carrier protein + CO2  (cytosol)
   Genes: WP_015436454.1 or WP_015436458.1 or WP_015452096.1 or WP_041656032.1

29. 3-oxoacyl-[acyl-carrier-protein] reductase (n-C18:0), EC 1.1.1.100
   3-Oxooctadecanoyl-[acyl-carrier protein] + H+ + NADPH <-> (R)-3-Hydroxyoctadecanoyl-[acyl-carrier protein] + NADP+  (cytosol)
   Genes: WP_015435944.1 or WP_015436456.1 or WP_015436735.1 or WP_015436736.1 or WP_015452149.1

30. 3-hydroxyacyl-[acyl-carrier-protein] dehydratase (n-C18:0), EC 4.2.1.61
   (R)-3-Hydroxyoctadecanoyl-[acyl-carrier protein] -> H2O + Trans-octadec-2-enoyl-[acyl-carrier protein]  (cytosol)
   Genes: WP_015436000.1

31. Enoyl-[acyl-carrier-protein] reductase (NADH) (n-C18:0), EC 1.3.1.9
   H+ + NADH + Trans-octadec-2-enoyl-[acyl-carrier protein] -> NAD+ + Octadecanoyl-ACP (n-C18:0ACP)  (cytosol)
   Genes: WP_015435456.1 or WP_015435603.1 or WP_015435689.1

32. Enoyl-[acyl-carrier-protein] reductase (NADPH) (n-C18:0), EC 1.3.1.10
   H+ + NADPH + Trans-octadec-2-enoyl-[acyl-carrier protein] -> NADP+ + Octadecanoyl-ACP (n-C18:0ACP)  (cytosol)
   Genes: WP_015435456.1 or WP_015435689.1

33. Acyl-[acyl-carrier-protein] synthetase (n-C14:0), EC 6.2.1.20
   Acyl carrier protein + ATP + Tetradecanoate (n-C14:0) -> AMP + Myristoyl-ACP (n-C14:0ACP) + Diphosphate  (cytosol)
   Genes: WP_015433932.1 or WP_015433934.1 or (WP_015433932.1 and WP_015436455.1)

34. Fatty-acyl-ACP hydrolase, EC 3.1.2.14
   H2O + Myristoyl-ACP (n-C14:0ACP) -> Acyl carrier protein + H+ + Tetradecanoate (n-C14:0)  (cytosol)
   Genes: WP_015434274.1

35. Acyl-[acyl-carrier-protein] synthetase  (n-C14:1), EC 6.2.1.20
   Acyl carrier protein + ATP + Tetradecenoate (n-C14:1) -> AMP + Diphosphate + Cis-tetradec-7-enoyl-[acyl-carrier protein] (n-C14:1)  (cytosol)
   Genes: WP_015433932.1 or WP_015433934.1 or (WP_015433932.1 and WP_015436455.1)

36. 3-oxoacyl-[acyl-carrier-protein] synthase (n-C16:1), EC 2.3.1.41
   H+ + Malonyl-[acyl-carrier protein] + Cis-tetradec-7-enoyl-[acyl-carrier protein] (n-C14:1) -> 3-oxo-cis-palm-9-eoyl-[acyl-carrier protein] + Acyl carrier protein + CO2  (cytosol)
   Genes: WP_015436454.1 or WP_015436458.1 or WP_015452096.1 or WP_041656032.1

37. 3-oxoacyl-[acyl-carrier-protein] reductase (n-C16:1), EC 1.1.1.100
   3-oxo-cis-palm-9-eoyl-[acyl-carrier protein] + H+ + NADPH -> (R)-3-hydroxy-cis-palm-9-eoyl-[acyl-carrier protein] + NADP+  (cytosol)
   Genes: WP_015435944.1 or WP_015436456.1 or WP_015436735.1 or WP_015436736.1 or WP_015452149.1

38. 3-hydroxyacyl-[acyl-carrier-protein] dehydratase (n-C16:1), EC 4.2.1.61
   (R)-3-hydroxy-cis-palm-9-eoyl-[acyl-carrier protein] -> H2O + Trans-3-cis-9-palmitoleoyl-[acyl-carrier protein]  (cytosol)
   Genes: WP_015436000.1

39. Enoyl-[acyl-carrier-protein] reductase (NADH) (n-C16:1), EC 1.3.1.9
   H+ + NADH + Trans-3-cis-9-palmitoleoyl-[acyl-carrier protein] -> Cis-hexadec-9-enoyl-[acyl-carrier protein] (n-C16:1) + NAD+  (cytosol)
   Genes: WP_015435456.1 or WP_015435603.1 or WP_015435689.1

40. 3-oxoacyl-[acyl-carrier-protein] synthase (n-C18:1), EC 2.3.1.179
   H+ + Cis-hexadec-9-enoyl-[acyl-carrier protein] (n-C16:1) + Malonyl-[acyl-carrier protein] -> 3-oxo-cis-vacc-11-enoyl-[acyl-carrier protein] + Acyl carrier protein + CO2  (cytosol)
   Genes: WP_015436454.1 or WP_015436458.1 or WP_015452096.1 or WP_041656032.1

41. 3-oxoacyl-[acyl-carrier-protein] reductase (n-C18:1), EC 1.1.1.100
   3-oxo-cis-vacc-11-enoyl-[acyl-carrier protein] + H+ + NADPH -> (R)-3-hydroxy-cis-vacc-11-enoyl-[acyl-carrier protein] + NADP+  (cytosol)
   Genes: WP_015435944.1 or WP_015436456.1 or WP_015436735.1 or WP_015436736.1 or WP_015452149.1

42. 3-hydroxyacyl-[acyl-carrier-protein] dehydratase (n-C18:1), EC 4.2.1.61
   (R)-3-hydroxy-cis-vacc-11-enoyl-[acyl-carrier protein] -> H2O + Trans-3-cis-11-vacceoyl-[acyl-carrier protein]  (cytosol)
   Genes: WP_015436000.1

43. Enoyl-[acyl-carrier-protein] reductase (NADH) (n-C18:1), EC 1.3.1.9
   H+ + NADH + Trans-3-cis-11-vacceoyl-[acyl-carrier protein] -> NAD+ + Cis-octadec-11-enoyl-[acyl-carrier protein] (n-C18:1)  (cytosol)
   Genes: WP_015435456.1 or WP_015435603.1 or WP_015435689.1

44. Enoyl-[acyl-carrier-protein] reductase (NADPH) (n-C18:1), EC 1.3.1.10
   H+ + NADPH + Trans-3-cis-11-vacceoyl-[acyl-carrier protein] -> NADP+ + Cis-octadec-11-enoyl-[acyl-carrier protein] (n-C18:1)  (cytosol)
   Genes: WP_015435456.1 or WP_015435689.1

45. Acyl-[acyl-carrier-protein] synthetase  (n-C16:0), EC 6.2.1.20
   Acyl carrier protein + ATP + Hexadecanoate (n-C16:0) -> AMP + Palmitoyl-ACP (n-C16:0ACP) + Diphosphate  (cytosol)
   Genes: WP_015433932.1 or WP_015433934.1 or (WP_015433932.1 and WP_015436455.1)

46. Fatty-acyl-ACP hydrolase, EC 3.1.2.14
   H2O + Palmitoyl-ACP (n-C16:0ACP) -> Acyl carrier protein + H+ + Hexadecanoate (n-C16:0)  (cytosol)
   Genes: WP_015434274.1

47. Acyl-[acyl-carrier-protein] synthetase  (n-C16:1)
   Acyl carrier protein + ATP + Hexadecenoate (n-C16:1) -> AMP + Cis-hexadec-9-enoyl-[acyl-carrier protein] (n-C16:1) + Diphosphate  (cytosol)
   Genes: WP_015433932.1 or WP_015433934.1 or (WP_015433932.1 and WP_015436455.1)

48. Fatty-acyl-ACP hydrolase, EC 3.1.2.14
   H2O + Cis-hexadec-9-enoyl-[acyl-carrier protein] (n-C16:1) -> Acyl carrier protein + H+ + Hexadecenoate (n-C16:1)  (cytosol)
   Genes: WP_015434274.1

49. Acyl-[acyl-carrier-protein] synthetase  (n-C18:1)
   Acyl carrier protein + ATP + Octadecenoate (n-C18:1) -> AMP + Cis-octadec-11-enoyl-[acyl-carrier protein] (n-C18:1) + Diphosphate  (cytosol)
   Genes: WP_015433932.1 or WP_015433934.1 or (WP_015433932.1 and WP_015436455.1)

50. Acyl-[acyl-carrier-protein] synthetase  (n-C18:0), EC 6.2.1.20
   Acyl carrier protein + ATP + Octadecanoate (n-C18:0) -> AMP + Octadecanoyl-ACP (n-C18:0ACP) + Diphosphate  (cytosol)
   Genes: WP_015433932.1 or WP_015433934.1 or (WP_015433932.1 and WP_015436455.1)

51. Acyl-[acyl-carrier-protein] synthetase  (n-C12:0), EC 6.2.1.
   Acyl carrier protein + ATP + Dodecanoate (n-C12:0) -> AMP + Dodecanoyl-ACP (n-C12:0ACP) + Diphosphate  (cytosol)
   Genes: WP_015433932.1 or WP_015433934.1 or (WP_015433932.1 and WP_015436455.1)

52. Fatty-acyl-ACP hydrolase, EC 3.1.2.21
   Dodecanoyl-ACP (n-C12:0ACP) + H2O -> Acyl carrier protein + Dodecanoate (n-C12:0) + H+  (cytosol)
   Genes: WP_015434274.1

53. Acyl-[acyl-carrier-protein] synthetase  (n-C10:0), EC 6.2.1.20
   Acyl carrier protein + ATP + Decanoate (n-C10:0) -> AMP + Decanoyl-ACP (n-C10:0ACP) + Diphosphate  (cytosol)
   Genes: WP_015433932.1 or WP_015433934.1 or (WP_015433932.1 and WP_015436455.1)

54. Fatty-acyl-ACP hydrolase, EC 3.1.2.21
   Decanoyl-ACP (n-C10:0ACP) + H2O -> Acyl carrier protein + Decanoate (n-C10:0) + H+  (cytosol)
   Genes: WP_015434274.1

55. Acyl-[acyl-carrier-protein] synthetase  (n-C8:0), EC 6.2.1.
   Acyl carrier protein + ATP + Octanoate (n-C8:0) -> AMP + Octanoyl-ACP (n-C8:0ACP) + Diphosphate  (cytosol)
   Genes: WP_015433932.1 or WP_015433934.1 or (WP_015433932.1 and WP_015436455.1)

56. Fatty-acyl-ACP hydrolase, EC 3.1.2.21
   H2O + Octanoyl-ACP (n-C8:0ACP) -> Acyl carrier protein + H+ + Octanoate (n-C8:0)  (cytosol)
   Genes: WP_015434274.1

57. Enoyl-[acyl-carrier-protein] reductase (NADPH) (n-C16:1), EC 1.3.1.10
   H+ + NADPH + Trans-3-cis-9-palmitoleoyl-[acyl-carrier protein] -> Cis-hexadec-9-enoyl-[acyl-carrier protein] (n-C16:1) + NADP+  (cytosol)
   Genes: WP_015435456.1 or WP_015435689.1

58. Fatty-acyl-ACP hydrolase, EC 3.1.2.14
   H2O + Cis-tetradec-7-enoyl-[acyl-carrier protein] (n-C14:1) -> Acyl carrier protein + H+ + Tetradecenoate (n-C14:1)  (cytosol)
   Genes: WP_015434274.1

59. Enoyl-[acyl-carrier-protein] reductase (NADPH) (n-C16:0), EC 1.3.1.10
   H+ + NADPH + Trans-Hexadec-2-enoyl-[acyl-carrier protein] -> NADP+ + Palmitoyl-ACP (n-C16:0ACP)  (cytosol)
   Genes: WP_015435456.1 or WP_015435689.1

60. Enoyl-[acyl-carrier-protein] reductase (NADPH) (n-C14:0), EC 2.3.1.86
   H+ + NADPH + Trans-Tetradec-2-enoyl-[acyl-carrier protein] -> Myristoyl-ACP (n-C14:0ACP) + NADP+  (cytosol)
   Genes: WP_015435456.1 or WP_015435689.1

61. Enoyl-[acyl-carrier-protein] reductase (NADPH) (n-C12:0), EC 2.3.1.86
   H+ + NADPH + Trans-Dodec-2-enoyl-[acyl-carrier protein] -> Dodecanoyl-ACP (n-C12:0ACP) + NADP+  (cytosol)
   Genes: WP_015435456.1 or WP_015435689.1

62. Enoyl-[acyl-carrier-protein] reductase (NADPH) (n-C10:0), EC 2.3.1.86
   H+ + NADPH + Trans-Dec-2-enoyl-[acyl-carrier protein] -> Decanoyl-ACP (n-C10:0ACP) + NADP+  (cytosol)
   Genes: WP_015435456.1 or WP_015435689.1

63. Trans-2-decenoyl-ACP isomerase
   Trans-Dec-2-enoyl-[acyl-carrier protein] <-> Cis-dec-3-enoyl-[acyl-carrier protein] (n-C10:1)  (cytosol)
   Genes: WP_015436000.1

64. 3-oxoacyl-[acyl-carrier-protein] synthase (n-C12:1), EC 2.3.1.41
   Cis-dec-3-enoyl-[acyl-carrier protein] (n-C10:1) + H+ + Malonyl-[acyl-carrier protein] -> 3-oxo-cis-dodec-5-enoyl-[acyl-carrier protein] + Acyl carrier protein + CO2  (cytosol)
   Genes: WP_015436454.1 or WP_015436458.1 or WP_015452096.1 or WP_041656032.1

65. 3-oxoacyl-[acyl-carrier-protein] reductase (n-C12:1), EC 1.1.1.100
   3-oxo-cis-dodec-5-enoyl-[acyl-carrier protein] + H+ + NADPH -> (R)-3-hydroxy-cis-dodec-5-enoyl-[acyl-carrier protein] + NADP+  (cytosol)
   Genes: WP_015435944.1 or WP_015436456.1 or WP_015436735.1 or WP_015436736.1 or WP_015452149.1

66. 3-hydroxyacyl-[acyl-carrier-protein] dehydratase (n-C12:1), EC 4.2.1.61
   (R)-3-hydroxy-cis-dodec-5-enoyl-[acyl-carrier protein] -> H2O + Trans-3-cis-5-dodecenoyl-[acyl-carrier protein]  (cytosol)
   Genes: WP_015436000.1

67. Enoyl-[acyl-carrier-protein] reductase (NADH) (n-C12:1), EC 1.3.1.9
   H+ + NADH + Trans-3-cis-5-dodecenoyl-[acyl-carrier protein] -> Cis-dodec-5-enoyl-[acyl-carrier protein] (n-C12:1) + NAD+  (cytosol)
   Genes: WP_015435456.1 or WP_015435603.1 or WP_015435689.1

68. 3-oxoacyl-[acyl-carrier-protein] synthase (n-C14:1), EC 2.3.1.41
   Cis-dodec-5-enoyl-[acyl-carrier protein] (n-C12:1) + H+ + Malonyl-[acyl-carrier protein] -> 3-oxo-cis-myristol-7-eoyl-[acyl-carrier protein] + Acyl carrier protein + CO2  (cytosol)
   Genes: WP_015436454.1 or WP_015436458.1 or WP_015452096.1 or WP_041656032.1

69. 3-oxoacyl-[acyl-carrier-protein] reductase (n-C14:1), EC 1.1.1.100
   3-oxo-cis-myristol-7-eoyl-[acyl-carrier protein] + H+ + NADPH -> (R)-3-hydroxy-cis-myristol-7-eoyl-[acyl-carrier protein] + NADP+  (cytosol)
   Genes: WP_015435944.1 or WP_015436456.1 or WP_015436735.1 or WP_015436736.1 or WP_015452149.1

70. 3-hydroxyacyl-[acyl-carrier-protein] dehydratase (n-C14:1), EC 4.2.1.61
   (R)-3-hydroxy-cis-myristol-7-eoyl-[acyl-carrier protein] -> H2O + Trans-3-cis-7-myristoleoyl-[acyl-carrier protein]  (cytosol)
   Genes: WP_015436000.1

71. Enoyl-[acyl-carrier-protein] reductase (NADH) (n-C14:1), EC 1.3.1.9
   H+ + NADH + Trans-3-cis-7-myristoleoyl-[acyl-carrier protein] -> NAD+ + Cis-tetradec-7-enoyl-[acyl-carrier protein] (n-C14:1)  (cytosol)
   Genes: WP_015435456.1 or WP_015435603.1 or WP_015435689.1

72. Enoyl-[acyl-carrier-protein] reductase (NADPH) (n-C14:1), EC 1.3.1.10
   H+ + NADPH + Trans-3-cis-7-myristoleoyl-[acyl-carrier protein] -> NADP+ + Cis-tetradec-7-enoyl-[acyl-carrier protein] (n-C14:1)  (cytosol)
   Genes: WP_015435456.1 or WP_015435689.1

73. Enoyl-[acyl-carrier-protein] reductase (NADPH) (n-C12:1), EC 1.3.1.10
   H+ + NADPH + Trans-3-cis-5-dodecenoyl-[acyl-carrier protein] -> Cis-dodec-5-enoyl-[acyl-carrier protein] (n-C12:1) + NADP+  (cytosol)
   Genes: WP_015435456.1 or WP_015435689.1

74. Enoyl-[acyl-carrier-protein] reductase (NADPH) (n-C8:0), EC 2.3.1.86
   H+ + NADPH + Trans-Oct-2-enoyl-[acyl-carrier protein] -> NADP+ + Octanoyl-ACP (n-C8:0ACP)  (cytosol)
   Genes: WP_015435456.1 or WP_015435689.1

75. Enoyl-[acyl-carrier-protein] reductase (NADPH) (n-C6:0), EC 2.3.1.86
   H+ + NADPH + Trans-Hex-2-enoyl-[acyl-carrier protein] -> Hexanoyl-ACP (n-C6:0ACP) + NADP+  (cytosol)
   Genes: WP_015435456.1 or WP_015435689.1

76. Enoyl-[acyl-carrier-protein] reductase (NADPH) (n-C4:0), EC 2.3.1.86
   But-2-enoyl-[acyl-carrier protein] + H+ + NADPH -> Butyryl-ACP (n-C4:0ACP) + NADP+  (cytosol)
   Genes: WP_015435456.1 or WP_015435689.1

77. D-alanine-D-alanine ligase (reversible), EC 6.3.2.4
   2 D-Alanine + ATP <-> ADP + D-Alanyl-D-alanine + H+ + Phosphate  (cytosol)
   Genes: WP_015435168.1 or WP_041657552.1

78. UDP-N-acetylmuramoyl-L-alanyl-D-glutamyl-meso-2,6-diaminopimeloyl-D-alanyl-D-alanine synthetase, EC 6.3.2.10
   D-Alanyl-D-alanine + ATP + UDP-N-acetylmuramoyl-L-alanyl-D-gamma-glutamyl-meso-2,6-diaminopimelate -> ADP + H+ + Phosphate + UDP-N-acetylmuramoyl-L-alanyl-D-glutamyl-meso-2,6-diaminopimeloyl-D-alanyl-D-alanine  (cytosol)
   Genes: WP_015437316.1

79. Phospho-N-acetylmuramoyl-pentapeptide-transferase (meso-2,6-diaminopimelate), EC 2.7.8.13
   Undecaprenyl phosphate + UDP-N-acetylmuramoyl-L-alanyl-D-glutamyl-meso-2,6-diaminopimeloyl-D-alanyl-D-alanine -> Undecaprenyl-diphospho-N-acetylmuramoyl-L-alanyl-D-glutamyl-meso-2,6-diaminopimeloyl-D-alanyl-D-alanine + UMP  (cytosol)
   Genes: WP_015437315.1

80. UDP-N-acetylglucosamine-N-acetylmuramyl-(pentapeptide)pyrophosphoryl-undecaprenol N-acetylglucosamine transferase, EC 2.4.1.227
   UDP-N-acetyl-D-glucosamine + Undecaprenyl-diphospho-N-acetylmuramoyl-L-alanyl-D-glutamyl-meso-2,6-diaminopimeloyl-D-alanyl-D-alanine -> H+ + Undecaprenyl-diphospho-N-acetylmuramoyl-(N-acetylglucosamine)-L-ala-D-glu-meso-2,6-diaminopimeloyl-D-ala-D-ala + UDP  (cytosol)
   Genes: WP_015437312.1

81. Ethanolamine ammonia-lyase, EC 4.3.1.7
   Ethanolamine -> Acetaldehyde + Ammonium  (cytosol)
   Genes: WP_015436206.1 or WP_015436207.1 or (WP_015436206.1 and WP_015436207.1)

82. Fatty-acid-CoA ligase (decanoate transport via vectoral Co-A coupling)
   ATP [cytosol] + CoA [cytosol] + Decanoate (n-C10:0) [periplasm] + H+ [periplasm] -> AMP [cytosol] + Decanoyl-CoA (n-C10:0CoA) [cytosol] + H+ [cytosol] + Diphosphate [cytosol]
   Genes: WP_015435549.1 or WP_015435552.1 or WP_015436725.1 or WP_015437614.1 or WP_015452148.1 or WP_041656285.1

83. Fatty-acid-CoA ligase (dodecanoate transport via vectoral Co-A coupling)
   ATP [cytosol] + CoA [cytosol] + Dodecanoate (n-C12:0) [periplasm] + H+ [periplasm] -> AMP [cytosol] + Dodecanoyl-CoA (n-C12:0CoA) [cytosol] + H+ [cytosol] + Diphosphate [cytosol]
   Genes: WP_015435549.1 or WP_015435552.1 or WP_015436725.1 or WP_015437614.1 or WP_015452148.1 or WP_041656285.1

84. Fatty-acid-CoA ligase (tetradecanoate transport via vectoral Co-A coupling)
   ATP [cytosol] + CoA [cytosol] + H+ [periplasm] + Tetradecanoate (n-C14:0) [periplasm] -> AMP [cytosol] + H+ [cytosol] + Diphosphate [cytosol] + Tetradecanoyl-CoA (n-C14:0CoA) [cytosol]
   Genes: WP_015435549.1 or WP_015435552.1 or WP_015436725.1 or WP_015437614.1 or WP_015452148.1 or WP_041656285.1

85. Fatty-acid-CoA thioesterase (tetradecanoate), EC 3.1.2.2
   H2O + Tetradecanoyl-CoA (n-C14:0CoA) -> CoA + H+ + Tetradecanoate (n-C14:0)  (cytosol)
   Genes: WP_015434367.1

86. Fatty-acid-CoA ligase (tetradecenoate transport via vectoral Co-A coupling)
   ATP [cytosol] + CoA [cytosol] + H+ [periplasm] + Tetradecenoate (n-C14:1) [periplasm] -> AMP [cytosol] + H+ [cytosol] + Diphosphate [cytosol] + Tetradecenoyl-CoA (n-C14:1CoA) [cytosol]
   Genes: WP_015435549.1 or WP_015435552.1 or WP_015436725.1 or WP_015437614.1 or WP_015452148.1 or WP_041656285.1

87. Fatty-acid-CoA ligase (hexadecanoate transport via vectoral Co-A coupling)
   ATP [cytosol] + CoA [cytosol] + H+ [periplasm] + Hexadecanoate (n-C16:0) [periplasm] -> AMP [cytosol] + H+ [cytosol] + Palmitoyl-CoA (n-C16:0CoA) [cytosol] + Diphosphate [cytosol]
   Genes: WP_015435549.1 or WP_015435552.1 or WP_015436725.1 or WP_015437614.1 or WP_015452148.1 or WP_041656285.1

88. Fatty-acid-CoA thioesterase (hexadecanoate), EC 3.1.2.22
   H2O + Palmitoyl-CoA (n-C16:0CoA) -> CoA + H+ + Hexadecanoate (n-C16:0)  (cytosol)
   Genes: WP_015434367.1

89. Fatty-acid-CoA ligase (hexadecenoate transport via vectoral Co-A coupling)
   ATP [cytosol] + CoA [cytosol] + H+ [periplasm] + Hexadecenoate (n-C16:1) [periplasm] -> AMP [cytosol] + H+ [cytosol] + Hexadecenoyl-CoA (n-C16:1CoA) [cytosol] + Diphosphate [cytosol]
   Genes: WP_015435549.1 or WP_015435552.1 or WP_015436725.1 or WP_015437614.1 or WP_015452148.1 or WP_041656285.1

90. Fatty-acid-CoA thioesterase (hexadecenoate)
   H2O + Hexadecenoyl-CoA (n-C16:1CoA) -> CoA + H+ + Hexadecenoate (n-C16:1)  (cytosol)
   Genes: WP_015434367.1

91. Fatty-acid-CoA ligase (octadecanoate transport via vectoral Co-A coupling)
   ATP [cytosol] + CoA [cytosol] + H+ [periplasm] + Octadecanoate (n-C18:0) [periplasm] -> AMP [cytosol] + H+ [cytosol] + Diphosphate [cytosol] + Stearoyl-CoA (n-C18:0CoA) [cytosol]
   Genes: WP_015435549.1 or WP_015435552.1 or WP_015436725.1 or WP_015437614.1 or WP_015452148.1 or WP_041656285.1

92. Fatty-acid-CoA ligase (octadecenoate transport via vectoral Co-A coupling)
   ATP [cytosol] + CoA [cytosol] + H+ [periplasm] + Octadecenoate (n-C18:1) [periplasm] -> AMP [cytosol] + H+ [cytosol] + Octadecenoyl-CoA (n-C18:1CoA) [cytosol] + Diphosphate [cytosol]
   Genes: WP_015435549.1 or WP_015435552.1 or WP_015436725.1 or WP_015437614.1 or WP_015452148.1 or WP_041656285.1

93. Fatty-acid-CoA ligase (hexanoate transport via vectoral Co-A coupling)
   ATP [cytosol] + CoA [cytosol] + H+ [periplasm] + Hexanoate (n-C6:0) [periplasm] -> AMP [cytosol] + H+ [cytosol] + Hexanoyl-CoA (n-C6:0CoA) [cytosol] + Diphosphate [cytosol]
   Genes: WP_015435549.1 or WP_015435552.1 or WP_015436725.1 or WP_015437614.1 or WP_015452148.1 or WP_041656285.1

94. Fatty-acid-CoA ligase (octanoate transport via vectoral Co-A coupling)
   ATP [cytosol] + CoA [cytosol] + H+ [periplasm] + Octanoate (n-C8:0) [periplasm] -> AMP [cytosol] + H+ [cytosol] + Octanoyl-CoA (n-C8:0CoA) [cytosol] + Diphosphate [cytosol]
   Genes: WP_015435549.1 or WP_015435552.1 or WP_015436725.1 or WP_015437614.1 or WP_015452148.1 or WP_041656285.1

95. Glucosamine-1-phosphate N-acetyltransferase, EC 2.3.1.157
   Acetyl-CoA + D-Glucosamine 1-phosphate -> N-Acetyl-D-glucosamine 1-phosphate + CoA + H+  (cytosol)
   Genes: WP_015437788.1

96. UDP-N-acetylglucosamine diphosphorylase, EC 2.7.7.23
   N-Acetyl-D-glucosamine 1-phosphate + H+ + UTP -> Diphosphate + UDP-N-acetyl-D-glucosamine  (cytosol)
   Genes: WP_015437788.1

97. UDP-N-acetylglucosamine 1-carboxyvinyltransferase, EC 2.5.1.7
   Phosphoenolpyruvate + UDP-N-acetyl-D-glucosamine -> Phosphate + UDP-N-acetyl-3-O-(1-carboxyvinyl)-D-glucosamine  (cytosol)
   Genes: WP_015434400.1

98. UDP-N-acetylenolpyruvoylglucosamine reductase, EC 1.3.1.98
   H+ + NADPH + UDP-N-acetyl-3-O-(1-carboxyvinyl)-D-glucosamine -> NADP+ + UDP-N-acetylmuramate  (cytosol)
   Genes: WP_172642505.1

99. UDP-N-acetylmuramoyl-L-alanine synthetase, EC 6.3.2.8
   L-Alanine + ATP + UDP-N-acetylmuramate -> ADP + H+ + Phosphate + UDP-N-acetylmuramoyl-L-alanine  (cytosol)
   Genes: WP_015437311.1

100. UDP-N-acetylmuramoyl-L-alanyl-D-glutamate synthetase, EC 6.3.2.9
   ATP + D-Glutamate + UDP-N-acetylmuramoyl-L-alanine -> ADP + H+ + Phosphate + UDP-N-acetylmuramoyl-L-alanyl-D-glutamate  (cytosol)
   Genes: WP_015437314.1

101. UDP-N-acetylmuramoyl-L-alanyl-D-glutamyl-meso-2,6-diaminopimelate synthetase, EC 6.3.2.13
   Meso-2,6-Diaminoheptanedioate + ATP + UDP-N-acetylmuramoyl-L-alanyl-D-glutamate -> ADP + H+ + Phosphate + UDP-N-acetylmuramoyl-L-alanyl-D-gamma-glutamyl-meso-2,6-diaminopimelate  (cytosol)
   Genes: WP_015437317.1

102. Alpha-D-glucose cytidylyltransferase, EC 2.7.7.33
   CTP + D-Glucose 1-phosphate + H+ <-> Diphosphate + CDP-glucose  (cytosol)
   Genes: WP_015435071.1

103. CDP glucose 4 6 dehydratase, EC 4.2.1.45
   CDP-glucose -> H2O + CDP-4-dehydro-6-deoxy-D-glucose  (cytosol)

104. CDP 4 dehydro 6 deoxyglucose reductase
   H+ + NADH + CDP-4-dehydro-6-deoxy-D-glucose -> H2O + NAD+ + CDP-4-dehydro-3-6-dideoxy-D-glucose  (cytosol)

105. CDP abequose synthase
   H+ + NADH + CDP-4-dehydro-3-6-dideoxy-D-glucose -> NAD+ + CDP-abequose  (cytosol)

106. Glucose-1-phosphate thymidylyltransferase, EC 2.7.7.24
   DTTP + D-Glucose 1-phosphate + H+ -> DTDPglucose + Diphosphate  (cytosol)
   Genes: WP_015435071.1 or WP_015437808.1 or WP_197538790.1

107. DTDPglucose 4,6-dehydratase, EC 4.2.1.46
   DTDPglucose -> DTDP-4-dehydro-6-deoxy-D-glucose + H2O  (cytosol)
   Genes: WP_015435070.1 or WP_015437809.1

108. DTDP-4-dehydrorhamnose 3,5-epimerase, EC 5.1.3.13
   DTDP-4-dehydro-6-deoxy-D-glucose -> DTDP-4-dehydro-6-deoxy-L-mannose  (cytosol)
   Genes: WP_015437807.1

109. DTDP-4-dehydrorhamnose reductase, EC 1.1.1.133
   DTDP-4-dehydro-6-deoxy-L-mannose + H+ + NADPH -> DTDP-L-rhamnose + NADP+  (cytosol)
   Genes: WP_015437806.1

110. UTP-glucose-1-phosphate uridylyltransferase (irreversible), EC 2.7.7.9
   D-Glucose 1-phosphate + H+ + UTP -> Diphosphate + UDPglucose  (cytosol)
   Genes: WP_015436410.1

111. UDPglucose 6-dehydrogenase, EC 1.1.1.22
   H2O + 2 NAD+ + UDPglucose -> 3 H+ + 2 NADH + UDP-D-glucuronate  (cytosol)
   Genes: WP_015437138.1

112. Glutamine-fructose-6-phosphate transaminase, EC 2.6.1.16
   D-Fructose 6-phosphate + L-Glutamine -> D-Glucosamine 6-phosphate + L-Glutamate  (cytosol)
   Genes: WP_015437787.1

113. Phosphoglucosamine mutase, EC 5.4.2.10
   D-Glucosamine 1-phosphate <-> D-Glucosamine 6-phosphate  (cytosol)
   Genes: WP_015436678.1

114. Glutamate racemase, EC 5.1.1.3
   D-Glutamate <-> L-Glutamate  (cytosol)
   Genes: WP_041656973.1

115. Myo-inositol 1-phosphatase, EC 3.1.3.25
   H2O + 1D-myo-Inositol 1-phosphate -> Myo-Inositol + Phosphate  (cytosol)
   Genes: WP_015434624.1 or WP_015436431.1

116. O-antigen Acetyl-Transferase
   Acetyl-CoA + Undecaprenyl diphosphate galactose-rhamnose-mannose-abequose -> CoA + Undecaprenyl diphosphate galactose-rhamnose-mannose-abequose-acetyl  (cytosol)

117. Undecaprenyl-diphosphatase
   H2O + Undecaprenyl diphosphate -> H+ + Phosphate + Undecaprenyl phosphate  (cytosol)
   Genes: WP_015437408.1

118. Undecaprenyl phosphate 4-amino-4-deoxy L-arabinose synthase
   Undecaprenyl phosphate + Uridine 5''-diphospho-{beta}-4-deoxy-4-amino-L-arabinose -> Undecaprenyl phosphate-4-amino-4-deoxy-L-arabinose + UDP  (cytosol)
   Genes: WP_041657168.1

119. Diacylglycerol kinase
   ATP + 0.02 1,2-Diacylglycerol (E.coli) -> ADP + H+ + 0.02 Phosphatidate (E.coli)  (cytosol)
   Genes: WP_015437336.1

120. Phosphatidate phosphatase
   H2O + 0.02 Phosphatidate (E.coli) -> Phosphate + 0.02 1,2-Diacylglycerol (E.coli)  (cytosol)

121. GDP-mannose phyrophosphatase, EC 3.6.1.21
   GDP-D-mannose + H2O -> GMP + 2 H+ + D-Mannose 1-phosphate  (cytosol)

122. Mannose-1-phosphate guanylyltransferase (GDP), EC 2.7.7.22
   GDP + H+ + D-Mannose 1-phosphate -> GDP-D-mannose + Phosphate  (cytosol)
   Genes: WP_015436742.1 or WP_041655915.1

Genes: WP_015436000.1, WP_015435944.1, WP_015436456.1, WP_015436735.1, WP_015436736.1, WP_015452149.1, WP_015436454.1, WP_015436458.1, WP_015452096.1, WP_041656032.1, WP_015433932.1, WP_015433934.1, WP_015436455.1, WP_015435168.1, WP_041657552.1, WP_015437336.1, WP_015435456.1, WP_015435603.1, WP_015435689.1, WP_015436206.1, WP_015436207.1, WP_015434274.1, WP_015434367.1, WP_015435549.1, WP_015435552.1, WP_015436725.1, WP_015437614.1, WP_015452148.1, WP_041656285.1, WP_015437788.1, WP_015435071.1, WP_015437808.1, WP_197538790.1, WP_015436410.1, WP_015437787.1, WP_041656973.1, WP_015436742.1, WP_041655915.1, WP_015434624.1, WP_015436431.1, WP_015437315.1, WP_015436678.1, WP_015437807.1, WP_015437806.1, WP_015435070.1, WP_015437809.1, WP_015437317.1, WP_015434400.1, WP_015437312.1, WP_015437314.1, WP_015437311.1, WP_172642505.1, WP_015437408.1, WP_015437138.1, WP_015437316.1, WP_041657168.1

Subsystem: Cell Envelope Biosynthesis